One subsystem of AGORA2 Streptococcus mutans 14D, a genome-scale metabolic model of Streptococcus mutans 14D, version 2.01: 13 reactions and 17 genes.

1. ATP:Sedoheptulose 1-Phosphotransferase, EC 2.7.1.3
   Sedoheptulose + ATP <=> Sedoheptulose 1-phosphate + ADP + H+  (cytosol)
   Genes: SMU92_RS09050

2. Phosphopentomutase, EC 5.4.2.-, 5.4.2.2, 5.4.2.7
   alpha-D-Ribose 1-phosphate <=> alpha-D-Ribose 5-phosphate  (cytosol)
   Genes: SMU92_RS03490 or WP_002283113.1

3. Phosphoribosylpyrophosphate Synthetase, EC 2.7.6.1
   ATP + alpha-D-Ribose 5-phosphate <=> AMP + H+ + 5-Phospho-alpha-D-ribose 1-diphosphate  (cytosol)
   Genes: SMU92_RS07570 or WP_002277784.1 or SMU92_RS08695

4. Ribose-5-Phosphate Isomerase, EC 5.3.1.6
   alpha-D-Ribose 5-phosphate <=> D-ribulose 5-phosphate(2-)  (cytosol)
   Genes: SMU92_RS03485 or WP_002263209.1

5. Ribulose 5-Phosphate 3-Epimerase, EC 5.1.3.1
   D-ribulose 5-phosphate(2-) <=> D-xylulose 5-phosphate(2-)  (cytosol)
   Genes: (WP_002270334.1 or SMU92_RS02395) or (WP_002283091.1 or SMU92_RS02770)

6. Transketolase, EC 2.2.1.1
   alpha-D-Ribose 5-phosphate + D-xylulose 5-phosphate(2-) <=> Glyceraldehyde 3-phosphate + Sedoheptulose 7-phosphate  (cytosol)
   Genes: 857113.3.953_42.peg

7. 2-Deoxy-D-ribose-5-phosphate acetaldehyde-lyase, EC 4.1.2.4
   2-deoxy-D-ribose 5-phosphate(2-) <=> Acetaldehyde + Glyceraldehyde 3-phosphate  (cytosol)
   Genes: SMU92_RS09035

8. Transketolase, EC 2.2.1.1
   D-Erythrose 4-phosphate + D-xylulose 5-phosphate(2-) <=> D-Fructose 6-phosphate + Glyceraldehyde 3-phosphate  (cytosol)
   Genes: 857113.3.953_42.peg

9. ATPSedoheptulose 7-phosphate 1-phosphotransferase, EC 2.7.1.11
   ATP + Sedoheptulose 7-phosphate => ADP + H+ + Sedoheptulose 1,7-bisphosphate  (cytosol)
   Genes: SMU92_RS09335

10. Sedoheptulose 1,7-bisphosphate D-glyceraldehyde-3-phosphate-lyase, EC 4.1.2.13
   Sedoheptulose 1,7-bisphosphate <=> Dihydroxyacetone phosphate + D-Erythrose 4-phosphate  (cytosol)
   Genes: SMU92_RS03810 or SMU92_RS07460

11. Xylitol Dehydrogenase (D-Xyulose-Forming), EC 1.1.1.9
   NAD+ + xylitol <=> H+ + NADH + D-xylulose  (cytosol)

12. Xylulokinase, EC 2.7.1.17
   ATP + D-xylulose => ADP + H+ + D-xylulose 5-phosphate(2-)  (cytosol)

13. 2-Deoxy-D-Ribose 1-Phosphate 1, 5-Phosphomutase Ec:5.4.2.7
   2-Deoxy-D-ribose 1-phosphate <=> 2-deoxy-D-ribose 5-phosphate(2-)  (cytosol)
   Genes: SMU92_RS03490 or WP_002283113.1

Genes: SMU92_RS09035, SMU92_RS03810, SMU92_RS07460, SMU92_RS09050, SMU92_RS09335, SMU92_RS03490, WP_002283113.1, SMU92_RS07570, WP_002277784.1, SMU92_RS08695, WP_002270334.1, SMU92_RS02395, WP_002283091.1, SMU92_RS02770, SMU92_RS03485, WP_002263209.1, 857113.3.953_42.peg

Subsystem: Pentose phosphate pathway